Propanoate metabolism in Methylomonas methanica MC09
Subsystem of KBase model GCF_000214665.1, a genome-scale metabolic model of Methylomonas methanica MC09. It holds 5 reactions and 3 genes.
The model file names no subsystems; reactions are grouped by the subsystem or pathway that their identifiers have in BiGG, VMH, KEGG or MetaCyc, so a group may be only a fragment of its pathway.

reaction | equation | compartment | EC | gene rule | PMID
ATP:propanoate adenylyltransferase | PPi + Propionyladenylate => ATP + Propionate | cytosol | 6.2.1.1, 6.2.1.17 | METME_RS12080 | -
Propanoate:CoA ligase (ADP-forming) | ATP + CoA + Propionate <=> ADP + Phosphate + Propionyl-CoA | cytosol | 6.2.1.13 | METME_RS12080 | -
propanoyl-CoA:phosphate propanoyltransferase | Phosphate + Propionyl-CoA <=> CoA + Propionyl phosphate | cytosol | 2.3.1.-, 2.3.1.222, 2.3.1.8 | METME_RS13920 | -
ATP:propanoate phosphotransferase | ATP + Propionate <=> ADP + Propionyl phosphate | cytosol | 2.7.2.1, 2.7.2.15 | METME_RS13930 | -
Propionyladenylate:CoA propionyltransferase | CoA + Propionyladenylate => AMP + H+ + Propionyl-CoA | cytosol | 6.2.1.1, 6.2.1.17 | METME_RS12080 | -

Genes: METME_RS13920, METME_RS12080, METME_RS13930